One subsystem of Listeria_monocytogenes_Finland_1988 (opencobra/cobratoolbox), a genome-scale metabolic model of Listeria monocytogenes: 4 reactions and 6 genes.

- ATP + 4-Methyl-5-(2-hydroxyethyl)-thiazole => H+ + ADP + 4-Methyl-5-(2-phosphoethyl)-thiazole in the cytosol. hydroxyethylthiazole kinase (EC 2.7.1.50), encoded by 393127.9.peg.330.
- H+ + 4-Methyl-5-(2-phosphoethyl)-thiazole + 2-Methyl-4-amino-5-hydroxymethylpyrimidine diphosphate => Diphosphate + Thiamin monophosphate in the cytosol. thiamine-phosphate diphosphorylase (EC 2.5.1.3), encoded by 393127.9.peg.332.
- ATP + L-cysteine + 1-deoxy-D-xylulose 5-phosphate + L-tyrosine => H2O + H+ + CO2 + AMP + Diphosphate + L-alanine + 4-Methyl-5-(2-phosphoethyl)-thiazole + 4-Hydroxy-benzyl alcohol in the cytosol. thiazole phosphate synthesis, encoded by 393127.9.peg.2043 or 393127.9.peg.1522 or 393127.9.peg.1603.
- ATP + Thiamin => H+ + Thiamine diphosphate + AMP in the cytosol. Thiamin pyrophosphokinase (EC 2.7.6.2), encoded by 393127.9.peg.1834.

Genes: 393127.9.peg.330, 393127.9.peg.2043, 393127.9.peg.1522, 393127.9.peg.1603, 393127.9.peg.1834, 393127.9.peg.332

Subsystem: Thiamine metabolism